One subsystem of Model Exported from COBRA Toolbox (emilpaulitz/PCM), a genome-scale metabolic model of an organism or community that the file does not name: 3 reactions and 4 genes.

reaction | equation | compartment | EC | gene rule | PMID
L-cysteinylglycine dipeptidase | H2O, water + Cys-Gly → Glycine + Cysteine | chloroplast | 3.4.11.1, 3.4.11.2, 3.4.11.23, 3.4.13.- | At4g30910 or At4g30920 | -
gamma-L-glutamyl-L-cysteine:glycine ligase (ADP-forming) | Adenosine 5-triphosphate + Glycine + gamma-L-Glutamyl-L-cysteine → Adenosine 5-diphosphate + Orthophosphate + Glutathione + 2 H+, proton | chloroplast | 6.3.2.3 | At5g27380 | -
L-glutamate:L-cysteine gamma-ligase (ADP-forming) | Adenosine 5-triphosphate + Glutamate + Cysteine → Adenosine 5-diphosphate + Orthophosphate + gamma-L-Glutamyl-L-cysteine | chloroplast | 6.3.2.2 | ATTsu_0_4G30260 | -

Genes: ATTsu_0_4G30260, At5g27380, At4g30910, At4g30920

Subsystem: MetaCyc:gamma-glutamyl cycle (plant pathway)